GFM_MEintmetabat1363_SEED_model (celawson87/reverseEcology): Pentose and glucuronate interconversions
Organism: an organism or community that the file does not name
3 reactions and 5 genes.
The model file names no subsystems; reactions are grouped by the subsystem or pathway that their identifiers have in BiGG, VMH, KEGG or MetaCyc, so a group may be only a fragment of its pathway.

1. D-Xylose ketol-isomerase (rxn01044_c0), EC 5.3.1.5
   Xylose <-> D-Lyxulose  (cytosol_0)
   Genes: kb|g.236098.CDS.155 or kb|g.236098.CDS.899

2. ATP:D-xylulose 5-phosphotransferase (rxn01199_c0), EC 2.7.1.17
   ATP + D-Lyxulose <-> D-Xylulose5-phosphate + ADP  (cytosol_0)
   Genes: kb|g.236098.CDS.636 or kb|g.236098.CDS.298

3. UDPglucose:NAD+ oxidoreductase (rxn00211_c0), EC 1.1.1.22
   H2O + UDP-glucose + 2 NAD <-> 3 H+ + 2 NADH + UDPglucuronate  (cytosol_0)
   Genes: kb|g.236098.CDS.52